propanoate fermentation to 2-methylbutanoate in an organism or community that the file does not name
Subsystem of B_producta (DriesClose/Validation-PaRMMoSaHN), a genome-scale metabolic model of an organism or community that the file does not name. It holds 25 reactions and 3 genes.

reaction | equation | compartment | EC | gene rule | PMID
Succinyl-CoA:acetyl-CoA C-acyltransferase | CoA + 3-Oxoadipyl-CoA => Acetyl-CoA + Succinyl-CoA | cytosol | 2.3.1.9, 2.3.1.16 | OCPOBL_18985 | -
acetyl-CoA:propanoyl-CoA 2-C-acetyltransferase | Acetyl-CoA + Propionyl-CoA <=> CoA + 2-Methylacetoacetyl-CoA | cytosol | 2.3.1.9, 2.3.1.16 | OCPOBL_18985 | -
(2S,3S)-3-hydroxy-2-methylbutanoyl-CoA:NAD+ oxidoreductase | NAD + 2-methyl-3-hydroxy-butyryl-CoA <=> H+ + NADH + 2-Methylacetoacetyl-CoA | cytosol | 1.1.1.178 | - | -
3-hydroxy-2-methylbutyryl-CoA-dehydrogenase | NAD + 3-Hydroxy-2-methyl-butyryl-CoA <=> 2 H+ + NADH + 2-Methylacetoacetyl-CoA | cytosol | 1.1.1.178 | - | -
butanoyl-CoA:acetyl-CoA C-butanoyltransferase | Acetyl-CoA + Butyryl-CoA <=> CoA + 3-Oxohexanoyl-CoA | cytosol | 2.3.1.9, 2.3.1.16 | OCPOBL_18985 | -
Octanoyl-CoA:acetyl-CoA C-acyltransferase | Acetyl-CoA + Octanoyl-CoA <=> CoA + 3-Oxodecanoyl-CoA | cytosol | 2.3.1.9, 2.3.1.16 | OCPOBL_18985 | -
myristoyl-CoA:acetylCoA C-myristoyltransferase | Acetyl-CoA + Myristoyl-CoA <=> CoA + 3-Oxopalmitoyl-CoA | cytosol | 2.3.1.9, 2.3.1.16 | OCPOBL_18985 | -
Decanoyl-CoA:acetyl-CoA C-acyltransferase | Acetyl-CoA + Decanoyl-CoA <=> CoA + 3-Oxododecanoyl-CoA | cytosol | 2.3.1.9, 2.3.1.16 | OCPOBL_18985 | -
Hexanoyl-CoA:acetyl-CoA C-acyltransferase | Acetyl-CoA + Hexanoyl-CoA <=> CoA + 3-Oxooctanoyl-CoA | cytosol | 2.3.1.9, 2.3.1.16 | OCPOBL_18985 | -
rxn03796 | CoA + Benzoyl acetyl-CoA <=> H+ + Acetyl-CoA + Benzoyl-CoA | cytosol | 2.3.1.9, 2.3.1.16 | OCPOBL_18985 | -
Acyl-CoA:acetyl-CoA C-acyltransferase | Acetyl-CoA + Acyl-CoA <=> CoA + 3-Oxoacyl-CoA | cytosol | 2.3.1.9, 2.3.1.16 | OCPOBL_18985 | -
Lauroyl-CoA:acetyl-CoA C-acyltransferase | Acetyl-CoA + Lauroyl-CoA <=> CoA + 3-Oxotetradecanoyl-CoA | cytosol | 2.3.1.9, 2.3.1.16 | OCPOBL_18985 | -
rxn07681 | Acetyl-CoA + OPC6-CoA <=> CoA + 3-Oxo-OPC8-CoA | cytosol | 2.3.1.9, 2.3.1.16 | OCPOBL_18985 | -
rxn07685 | Acetyl-CoA + OPC4-CoA <=> CoA + 3-Oxo-OPC6-CoA | cytosol | 2.3.1.9, 2.3.1.16 | OCPOBL_18985 | -
rxn07689 | Acetyl-CoA + (+)-7-Isojasmonic acid CoA <=> CoA + 3-Oxo-OPC4-CoA | cytosol | 2.3.1.9, 2.3.1.16 | OCPOBL_18985 | -
rxn07727 | Acetyl-CoA + (4Z,7Z,10Z,13Z,16Z,19Z)-Docosahexaenoyl-CoA <=> CoA + (6Z,9Z,12Z,15Z,18Z,21Z)-3-Oxotetracosahexa-6,9,12,15,18,21-enoyl-CoA | cytosol | 2.3.1.9, 2.3.1.16 | OCPOBL_18985 | -
rxn07743 | Acetyl-CoA + (4Z,7Z,10Z,13Z,16Z)-Docosapentaenoyl-CoA <=> CoA + (6Z,9Z,12Z,15Z,18Z)-3-Oxotetracosapenta-6,9,12,15,18-enoyl-CoA | cytosol | 2.3.1.9, 2.3.1.16 | OCPOBL_18985 | -
7-methyl-3-oxo-6-octenoyl-CoA:acetyl-CoA C-acyltransferase | CoA + 7-Methyl-3-oxo-6-octenoyl-CoA <=> Acetyl-CoA + 5-Methylhex-4-enoyl-CoA | cytosol | 2.3.1.9, 2.3.1.16 | OCPOBL_18985 | -
3-methylcrotonyl-CoA:acetyl-CoA C-acyltransferase | CoA + 5-Methyl-3-oxo-4-hexenoyl-CoA <=> H+ + Acetyl-CoA + Dimethylacryloyl-CoA | cytosol | 2.3.1.9, 2.3.1.16 | OCPOBL_18985 | -
(S)-3-Hydroxybutanoyl-CoA hydro-lyase | (S)-3-Hydroxybutyryl-CoA <=> H2O + Crotonyl-CoA | cytosol | 4.2.1.55 | OCPOBL_18980 | -
(3R)-3-Hydroxybutanoyl-CoA hydro-lyase | (R)-3-Hydroxybutanoyl-CoA <=> H2O + Crotonyl-CoA | cytosol | 4.2.1.55 | OCPOBL_18980 | -
rxn03874 | H2O + H+ + Crotonyl-CoA <=> 3-Hydroxybutanoyl-CoA | cytosol | 4.2.1.55 | OCPOBL_18980 | -
2-methyl-branched-chain-acyl-CoA:NAD+ 2-oxidoreductase | H+ + NADH + Tiglyl-CoA => NAD + 2-Methylbutyryl-CoA | cytosol | 1.3.8.5, 1.3.1.52 | OCPOBL_18970 | -
acetyl-CoA C-acyltransferase, putative / 3-ketoacyl-CoA thiolase, putative | CoA + 3alpha,7alpha-Dihydroxy-5beta-24-oxocholestanoyl-CoA => Propionyl-CoA + Chenodeoxyglycocholoyl-CoA | cytosol | 2.3.1.9, 2.3.1.16 | OCPOBL_18985 | -
3-ketoacyl-CoA thiolase | CoA + 3-Oxostearoyl-CoA => H+ + Acetyl-CoA + Palmitoyl-CoA | cytosol | 2.3.1.9, 2.3.1.16 | OCPOBL_18985 | -